A KEGG organism pathway
Organism: Listeria monocytogenes ATCC 19117 (serotype 4d) (Prokaryotes > Bacteria > Bacilli > Listeria)
The steps and any description are KEGG's general ones. This genome's genes are matched to them by orthology.

Genes
  htpG (LMOATCC19117_0963): chaperone/heat shock protein [K04079]
  tRNA-Met_(CAT) (LMO19117_tRNA26): tRNA-Met [K14230]
  tRNA-Met_(CAT) (LMO19117_tRNA28): tRNA-Met [K14230]
  tRNA-Met_(CAT) (LMO19117_tRNA29): tRNA-Met [K14230]
  tRNA-Met_(CAT) (LMO19117_tRNA55): tRNA-Met [K14230]
  dnaK (LMOATCC19117_1482): heat shock / chaperone protein [K04043]
  groEL (LMOATCC19117_2088): chaperone protein [K04077; EC 5.6.1.7]

The pathway described above: Integrated stress response (ISR) signaling pathway - Listeria monocytogenes ATCC 19117 (serotype 4d)
KEGG pathway lmoa04156
Class: Cellular Processes > Cell growth and death
